One subsystem of 1234380.3 (emmamglass/PATHGENN), a genome-scale metabolic model of Cutibacterium acnes C1: 15 reactions and 13 genes.
The model file names no subsystems; reactions are grouped by the subsystem or pathway that their identifiers have in BiGG, VMH, KEGG or MetaCyc, so a group may be only a fragment of its pathway.
Identifiers like naj:B1756_10535 are KEGG genes, often of other species, which seem to stand in for this genome's matching genes.

1. RXN-6321, EC 2.1.2.10
   5-Formyltetrahydrofolate + H+ => H2O + 5-10-Methenyltetrahydrofolate  (cytosol)
   Genes: naj:B1756_10535 or pav:TIA2EST22_03765

2. Methenyltetrahydrofolate Cyclohydrolase, EC 3.5.4.9
   10-Formyltetrahydrofolate + H+ <=> 5-10-Methenyltetrahydrofolate + H2O  (cytosol)
   Genes: pacc:PAC1_08965

3. Methylenetetrahydrofolate Dehydrogenase (Nadp+), EC 1.5.1.5
   NADPH + 5-10-Methenyltetrahydrofolate <=> 5-10-Methylenetetrahydrofolate + NADP  (cytosol)
   Genes: pacc:PAC1_08965

4. 5-Methyltetrahydrofolate:Nad+ Oxidoreductase, EC 1.5.1.20
   NADH + H+ + 5-10-Methylenetetrahydrofolate <=> 5-Methyltetrahydrofolate + NAD  (cytosol)
   Genes: bbar:RHAL1_02630 or pra:PALO_07155

5. 5,10-methylenetetrahydrofolate reductase (FADH)-(NADP), EC 1.5.1.20
   NADPH + H+ + 5-10-Methylenetetrahydrofolate <=> NADP + 5-Methyltetrahydrofolate  (cytosol)
   Genes: bbar:RHAL1_02630 or pra:PALO_07155

6. N2-Formyl-N1-(5-phospho-D-ribosyl)glycinamide formyltransferase, EC 2.1.2.2
   2 H+ + Tetrahydrofolate + N-Formyl-GAR <=> H2O + 5-10-Methenyltetrahydrofolate + GAR  (cytosol)
   Genes: pac:PPA1748

7. 5-Formyltetrahydrofolate Cyclo-Ligase, EC 6.3.3.2
   ATP + 5-Formyltetrahydrofolate => ADP + Phosphate + 5-10-Methenyltetrahydrofolate  (cytosol)
   Genes: pak:HMPREF0675_3539 or lpil:LIP_0154

8. 10-Formyltetrahydrofolate:L-methionyl-tRNA N-formyltransferase, EC 2.1.2.9
   L-Methionyl-tRNA + 10-Formyltetrahydrofolate <=> N-Formylmethionyl-tRNA + H+ + Tetrahydrofolate  (cytosol)
   Genes: ean:Eab7_1776 or pacc:PAC1_06245 or pol:Bpro_4173

9. Formate--Tetrahydrofolate Ligase, EC 6.3.4.3
   ATP + Formate + Tetrahydrofolate <=> ADP + Phosphate + 10-Formyltetrahydrofolate  (cytosol)
   Genes: pac:PPA0049

10. 5,6,7,8-Tetrahydrofolate:Nadp+ Oxidoreductase, EC 1.5.1.3
   Folate + 2 NADPH + 2 H+ <=> 2 NADP + Tetrahydrofolate  (cytosol)
   Genes: pak:HMPREF0675_4721

11. 5,6,7,8-tetrahydrofolate:NADP+ oxidoreductase, EC 1.5.1.3
   NADP + Tetrahydrofolate <=> NADPH + H+ + Dihydrofolate  (cytosol)
   Genes: pak:HMPREF0675_4721

12. Dihydrofolate:NAD+ oxidoreductase, EC 1.5.1.3
   NAD + Dihydrofolate <=> NADH + H+ + Folate  (cytosol)
   Genes: pak:HMPREF0675_4721

13. 5,6,7,8-Tetrahydrofolate:NAD+ oxidoreductase, EC 1.5.1.3
   2 NAD + Tetrahydrofolate <=> 2 NADH + 2 H+ + Folate  (cytosol)
   Genes: pak:HMPREF0675_4721

14. Dihydrofolate:NADP+ oxidoreductase, EC 1.5.1.3
   NADP + Dihydrofolate <=> NADPH + H+ + Folate  (cytosol)
   Genes: pak:HMPREF0675_4721

15. 5,6,7,8-Tetrahydrofolate:NAD+ oxidoreductase, EC 1.5.1.3
   NADH + H+ + Dihydrofolate <=> NAD + Tetrahydrofolate  (cytosol)
   Genes: pak:HMPREF0675_4721

Subsystem: One carbon pool by folate